Cardiolipin Biosynthesis CL(22:5(7Z,10Z,13Z,16Z,19Z)/16:1(9Z)/18:1(9Z)/20:3(11Z,14Z,17Z)) (SMP0236986)

Organism: Homo sapiens
Category: Metabolite Pathway / Metabolic

Summary:
Cardiolipin (CL) is an important component of the inner mitochondrial membrane where it constitutes about 20% of the total lipid composition. It is essential for the optimal function of numerous enzymes that are involved in mitochondrial energy metabolism (Wikipedia). Cardiolipin biosynthesis occurs mainly in the mitochondria, but there also exists an alternative synthesis route for CDP-diacylglycerol that takes place in the endoplasmic reticulum. This second route may supplement this pathway. All membrane-localized enzymes are coloured dark green in the image. First, dihydroxyacetone phosphate (or glycerone phosphate) from glycolysis is used by the cytosolic enzyme glycerol-3-phosphate dehydrogenase [NAD(+)] to synthesize sn-glycerol 3-phosphate. Second, the mitochondrial outer membrane enzyme glycerol-3-phosphate acyltransferase esterifies an acyl-group to the sn-1 position of sn-glycerol 3-phosphate to form 1-acyl-sn-glycerol 3-phosphate (lysophosphatidic acid or LPA). Third, the enzyme 1-acyl-sn-glycerol-3-phosphate acyltransferase converts LPA into phosphatidic acid (PA or 1,2-diacyl-sn-glycerol 3-phosphate) by esterifying an acyl-group to the sn-2 position of the glycerol backbone. PA is then transferred to the inner mitochondrial membrane to continue cardiolipin synthesis. Fourth, magnesium-dependent phosphatidate cytidylyltransferase catalyzes the conversion of PA into CDP-diacylglycerol. Fifth, CDP-diacylglycerol--glycerol-3-phosphate 3-phosphatidyltransferase synthesizes phosphatidylglycerophosphate (PGP). Sixth, phosphatidylglycerophosphatase and protein-tyrosine phosphatase dephosphorylates PGP to form phosphatidylglycerol (PG). Last, cardiolipin synthase catalyzes the synthesis of cardiolipin by transferring a phosphatidyl group from a second CDP-diacylglycerol to PG. It requires a divalent metal cation cofactor.

Reactions among these elements:
1. Dihydroxyacetone phosphate + NADH => Glycerol 3-phosphate + NAD; enzyme: Glycerol-3-phosphate dehydrogenase [NAD(+)], cytoplasmic (GPD1)
2. Clupanodonoyl-CoA + Glycerol 3-phosphate => Coenzyme A + LysoPA(22:5(7Z,10Z,13Z,16Z,19Z)/0:0); enzyme: Glycerol-3-phosphate acyltransferase (GPAM)
3. LysoPA(22:5(7Z,10Z,13Z,16Z,19Z)/0:0) + Palmitoleyl-CoA => PA(22:5(7Z,10Z,13Z,16Z,19Z)/16:1(9Z)) + Coenzyme A; enzyme: 1-Acyl-sn-glycerol-3-phosphate acyltransferase epsilon (AGPAT5)
4. Cytidine triphosphate + PA(22:5(7Z,10Z,13Z,16Z,19Z)/16:1(9Z)) => Pyrophosphate + CDP-DG(22:5(7Z,10Z,13Z,16Z,19Z)/16:1(9Z)); enzyme: Phosphatidate cytidylyltransferase 2 (CDS2)
5. CDP-DG(22:5(7Z,10Z,13Z,16Z,19Z)/16:1(9Z)) + Glycerol 3-phosphate => PGP(22:5(7Z,10Z,13Z,16Z,19Z)/16:1(9Z)) + Cytidine monophosphate; enzyme: CDP-diacylglycerol--glycerol-3-phosphate 3-phosphatidyltransferase, mitochondrial (PGS1)

Proteins:
Glycerol-3-phosphate dehydrogenase [NAD(+)], cytoplasmic (GPD1, P21695); 1-Acyl-sn-glycerol-3-phosphate acyltransferase epsilon (AGPAT5, Q9NUQ2); Phosphatidate cytidylyltransferase 2 (CDS2, O95674); CDP-diacylglycerol--glycerol-3-phosphate 3-phosphatidyltransferase, mitochondrial (PGS1, Q32NB8); Phosphatidylglycerophosphatase and protein-tyrosine phosphatase 1 (PTPMT1, Q8WUK0); Cardiolipin synthase (CRLS1, Q9UJA2); Glycerol-3-phosphate acyltransferase

Genes in the diagram:
GPAM

Metabolites:
CDP-DG(22:5(7Z,10Z,13Z,16Z,19Z)/16:1(9Z)); Clupanodonoyl-CoA; Coenzyme A; Cytidine monophosphate; Cytidine triphosphate; Dihydroxyacetone phosphate; Glycerol 3-phosphate; Hydrogen Ion; LysoPA(22:5(7Z,10Z,13Z,16Z,19Z)/0:0); NAD; NADH; PA(22:5(7Z,10Z,13Z,16Z,19Z)/16:1(9Z)); Palmitoleyl-CoA; PG(16:0/16:0); PGP(22:5(7Z,10Z,13Z,16Z,19Z)/16:1(9Z)); Phosphate; Pyrophosphate; Water

References:
PMID 16678169, PMID 21173190, PMID 22409430, PMID 16460752, PMID 24549054, PMID 7772607, PMID 14702039, PMID 17974005